SRR9220424.asm1 (Gibbons-Lab/2021_microbiome_course_data): Cysteine Metabolism
Organism: an organism or community that the file does not name
16 reactions and 17 genes.
The model file names no subsystems; reactions are grouped by the subsystem or pathway that their identifiers have in BiGG, VMH, KEGG or MetaCyc, so a group may be only a fragment of its pathway.

1. 3-sulfino-alanine transaminase (irreversible), EC 2.6.1.1
   3-Sulfino-L-alanine + 2-Oxoglutarate + H+ <=> 3-Sulfinopyruvate + L-Glutamate  (cytosol)
   Genes: k79_449_27

2. Alanyl aminopeptidase (cys-gly), EC 3.4.11.1, 3.4.11.2, 3.4.11.23, 3.4.13.-, 3.4.13.18
   Cys Gly + H2O => L-Cysteine + Glycine  (cytosol)
   Genes: k79_218_9 or k79_38_6 or (k79_299_62 and k79_322_15)

3. Cysteine Desulfhydrase, EC 4.4.1.1, 4.4.1.28, 4.4.1.8
   L-Cysteine + H2O => Hydrogen sulfide + Ammonium + Pyruvate  (cytosol)
   Genes: k79_527_32 or k79_555_22

4. Cysteine synthase, EC 2.5.1.47, 2.5.1.65
   O-Acetyl-L-serine + Hydrogen sulfide => Acetate + L-Cysteine + H+  (cytosol)
   Genes: k79_527_30 or k79_527_32

5. Cysteine desulfurase
   L-Cysteine <=> L-Alanine + Sulfur  (cytosol)
   Genes: k79_38_6

6. Cysteine transaminase, EC 2.6.1.1, 2.6.1.3
   2-Oxoglutarate + L-Cysteine => L-Glutamate + Mercaptopyruvate  (cytosol)
   Genes: k79_435_9 or k79_449_27

7. Cysteine synthase, EC 2.5.1.47, 2.5.1.65
   O-Acetyl-L-serine + Hydrogen sulfide => Acetate + L-Cysteine + H+  (cytosol)
   Genes: k79_527_30

8. ASPA2
   3-Sulfino-L-alanine + 2-Oxoglutarate + H+ => 3-Sulfinopyruvate + L-Glutamate  (cytosol)
   Genes: k79_435_9

9. Sulfate adenyltransferase, EC 2.7.7.4
   ATP + GTP + H2O + Sulfate => Adenosine 5'-phosphosulfate + GDP + Phosphate + Diphosphate  (cytosol)
   Genes: k79_185_8 and k79_185_9

10. Adenylyl-sulfate kinase, EC 2.7.1.25
   Adenosine 5'-phosphosulfate + ATP => ADP + H+ + 3'-Phosphoadenylyl sulfate  (cytosol)
   Genes: k79_185_8 or (k79_185_8 and k79_185_9)

11. Phosphoadenylyl-sulfate reductase (thioredoxin), EC 1.8.4.8
   3'-Phosphoadenylyl sulfate + Reduced thioredoxin => 2 H+ + Adenosine 3',5'-bisphosphate + Sulfite + Oxidized thioredoxin  (cytosol)
   Genes: k79_172_3 or k79_356_31 or k79_521_57

12. Sulfite reductase (NADPH2), EC 1.8.1.2
   5 H+ + 3 NADPH + Sulfite => 3 H2O + Hydrogen sulfide + 3 NADP+  (cytosol)
   Genes: k79_284_20 or k79_459_7

13. Serine O-acetyltransferase, EC 2.3.1.30
   Acetyl-CoA + L-Serine <=> O-Acetyl-L-serine + CoA  (cytosol)
   Genes: k79_198_3

14. Cysteine synthase  Thiosulfate, EC 2.5.1.47, 2.5.1.49, 4.2.99.8
   O-Acetyl-L-serine + Reduced thioredoxin + Thiosulfate => Acetate + L-Cysteine + H+ + Sulfite + Oxidized thioredoxin  (cytosol)
   Genes: k79_527_30 or k79_527_32

15. O-acetyl-L-serine sulfhydrylase, EC 2.5.1.47
   O-Acetyl-L-serine + Thiosulfate => Acetate + S-Sulfo-L-cysteine  (cytosol)
   Genes: k79_527_30

16. S-sulfo-L-cysteine sulfite lyase
   2 Reduced glutathione + S-Sulfo-L-cysteine => L-Cysteine + Oxidized glutathione + H+ + Sulfite  (cytosol)